Cysteine and methionine metabolism in Liquorilactobacillus satsumensis DSM 16230 = JCM 12392
Subsystem of Lactobacillus satsumensis DSM 16230 = JCM 12392 (Tjmoutinho/Lactobacillus), a genome-scale metabolic model of Liquorilactobacillus satsumensis DSM 16230 = JCM 12392. It holds 16 reactions and 22 genes.
The model file names no subsystems; reactions are grouped by the subsystem or pathway that their identifiers have in BiGG, VMH, KEGG or MetaCyc, so a group may be only a fragment of its pathway.

- Acetyl-CoA + L-Serine -> CoA + O-Acetyl-L-serine in the cytosol. acetyl-CoA:L-serine O-acetyltransferase (EC 2.3.1.30), encoded by 1423801_._4_._peg_._1838.
- H2O + 5-Methylthioadenosine <-> Adenine + 5-Methylthio-D-ribose in the cytosol. Methylthioadenosine methylthioribohydrolase (EC 3.2.2.16, 3.2.2.9), encoded by 1423801_._4_._peg_._2527 and 1423801_._4_._peg_._2527.
- H2O + S-Adenosyl-homocysteine <-> Adenine + S-Ribosylhomocysteine in the cytosol. S-Adenosyl-L-homocysteine homocysteinylribohydrolase (EC 3.2.2.9), encoded by 1423801_._4_._peg_._2527 and 1423801_._4_._peg_._2527.
- H2O + L-Cysteine -> NH3 + Pyruvate + H+ + H2S in the cytosol. L-Cysteine hydrogen-sulfide-lyase (deaminating; pyruvate-forming) (EC 4.1.99.1, 4.4.1.1, 4.4.1.28), encoded by (1423801_._4_._peg_._1270 or 1423801_._4_._peg_._159 or 1423801_._4_._peg_._1686) or 1423801_._4_._peg_._1777.
- H2S + O-Succinyl-L-homoserine -> Succinate + Homocysteine in the cytosol. O4-succinyl-L-homoserine:hydrogen sulfide S-(3-amino-3-carboxypropyl)transferase (EC 2.5.1.-, 2.5.1.48), encoded by 1423801_._4_._peg_._1683 or 1423801_._4_._peg_._2061.
- S-Adenosyl-L-methionine + Homocysteine -> S-Adenosyl-homocysteine + L-Methionine + H+ in the cytosol. S-Adenosyl-L-methionine:L-homocysteine S-methyltransferase (EC 2.1.1.10), encoded by 1423801_._4_._peg_._1165.
- H2O + S-Adenosyl-homocysteine <-> Homocysteine + Adenosine in the cytosol. S-Adenosyl-L-homocysteine hydrolase (EC 3.3.1.1), encoded by 1423801_._4_._peg_._1844 or 1423801_._4_._peg_._748.
- Homocysteine + 5-Methyltetrahydropteroyltri-L-glutamate <-> L-Methionine + Tetrahydropteroyltri-L-glutamate in the cytosol. 5-Methyltetrahydropteroyltri-L-glutamate:L-homocysteine S-methyltransferase (EC 2.1.1.14), encoded by 1423801_._4_._peg_._2064 or 1423801_._4_._peg_._314.
- H2O + ATP + L-Methionine -> Phosphate + PPi + S-Adenosyl-L-methionine + H+ in the cytosol. ATP:L-methionine S-adenosyltransferase (EC 2.5.1.6), encoded by 1423801_._4_._peg_._1588.
- L-Glutamate + 4-methylthio 2-oxobutyrate <-> 2-Oxoglutarate + L-Methionine in the cytosol. 2-keto-4-methylthiobutyrate transamination (EC 2.6.1.5, 2.6.1.57), encoded by 1423801_._4_._peg_._1114 or 1423801_._4_._peg_._334.
- H2S + O-Acetyl-L-homoserine -> Acetate + Homocysteine in the cytosol. O-acetyl-L-homoserine:hydrogen sulfide S-(3-amino-3-carboxypropyl)transferase (EC 2.5.1.49, 4.2.99.10), encoded by 1423801_._4_._peg_._1683 or 1423801_._4_._peg_._2061.
- Acetyl-CoA + L-Homoserine -> CoA + O-Acetyl-L-homoserine in the cytosol. Acetyl-CoA:L-homoserine O-acetyltransferase (EC 2.3.1.31), encoded by 1423801_._4_._peg_._270.
- H2S2O3 + O-Acetyl-L-homoserine + trdrd -> Acetate + H+ + Sulfite + Homocysteine + trdox in the cytosol. O-acetyl-L-homoserine acetate-lyase (L-homocysteine forming), encoded by 1423801_._4_._peg_._1683 or 1423801_._4_._peg_._2061.
- NAD + 3-Mercaptolactate <-> NADH + H+ + Mercaptopyruvate in the cytosol. 3-Mercaptolactate:NAD+ oxidoreductase (EC 1.1.1.27), encoded by 1423801_._4_._peg_._2053 or 1423801_._4_._peg_._2318.
- H2O + NAD + 3-Sulfinoalanine <-> NADH + NH3 + H+ + 3-Sulfinopyruvate in the cytosol. rxn01905 (EC 1.4.1.-), encoded by 1423801_._4_._peg_._592.
- Succinyl-CoA + L-Homoserine -> CoA + O-Succinyl-L-homoserine in the cytosol. Succinyl-CoA:L-homoserine O-succinyltransferase (EC 2.3.1.46), encoded by 1423801_._4_._peg_._1162 or 1423801_._4_._peg_._2062.